A KEGG organism pathway
Organism: Streptomyces malaysiensis subsp. malaysiensis DSM 4137 (Prokaryotes > Bacteria > Actinomycetota > Streptomyces)
The steps and any description are KEGG's general ones. This genome's genes are matched to them by orthology.

## Reactions
- Trinitrotoluene => 4-Hydroxylamino-2,6-dinitrotoluene. Trinitrotoluene + 2 NADPH + 2 H+ <=> 4-Hydroxylamino-2,6-dinitrotoluene + 2 NADP+ + H2O (R08014, EC 1.-.-.-). Catalysed by N-ethylmaleimide reductase: SMALA_0947, SMALA_8356, SMALA_0254, SMALA_1766.
- Trinitrotoluene => 4-Hydroxylamino-2,6-dinitrotoluene. Trinitrotoluene + 2 NADH + 2 H+ <=> 4-Hydroxylamino-2,6-dinitrotoluene + 2 NAD+ + H2O (R08017, EC 1.-.-.-). Catalysed by N-ethylmaleimide reductase: SMALA_0947, SMALA_8356, SMALA_0254, SMALA_1766.
- Trinitrotoluene => 2-Hydroxylamino-4,6-dinitrotoluene. Trinitrotoluene + 2 NADH + 2 H+ <=> 2-Hydroxylamino-4,6-dinitrotoluene + 2 NAD+ + H2O (R08042, EC 1.-.-.-). Catalysed by N-ethylmaleimide reductase: SMALA_0947, SMALA_8356, SMALA_0254, SMALA_1766.

The pathway described above: Nitrotoluene degradation - Streptomyces malaysiensis subsp. malaysiensis DSM 4137
KEGG pathway smal00633
Class: Metabolism > Xenobiotics biodegradation and metabolism
